Lipopolysaccharide Biosynthesis / Recycling in Corynebacterium diphtheriae
Subsystem of KBase model GCF_001457455.1, a genome-scale metabolic model of Corynebacterium diphtheriae. It holds 10 reactions.
The model file names no subsystems; reactions are grouped by the subsystem or pathway that their identifiers have in BiGG, VMH, KEGG or MetaCyc, so a group may be only a fragment of its pathway.

1. LPS heptose kinase I (LPS core synthesis) (rxn08708_c0)
   ATP + heptosyl-heptosyl-kdo2-lipidA => ADP + 4 H+ + phospho-heptosyl-heptosyl-kdo2-lipidA  (cytosol)

2. heptosyltransferase III (LPS core synthesis) (rxn08712_c0)
   ADP-L-glycero-D-manno-heptose + phospho-heptosyl-heptosyl-kdo2-lipidA => ADP + heptosyl-phospho-heptosyl-heptosyl-kdo2-lipidA  (cytosol)

3. LPS heptose kinase II (LPS core synthesis) (rxn08709_c0)
   ATP + heptosyl-phospho-heptosyl-heptosyl-kdo2-lipidA => ADP + H+ + phospho-heptosyl-phospho-heptosyl-heptosyl-kdo2-lipidA  (cytosol)

4. 3-deoxy-D-manno-octulosonic acid transferase III (LPS core biosynthesis) (rxn08954_c0)
   CMP-KDO + phospho-heptosyl-phospho-heptosyl-heptosyl-kdo2-lipidA => CMP + H+ + kdo-phospho-heptosyl-phospho-heptosyl-heptosyl-kdo2-lipidA  (cytosol)

5. rhamnosyltransferase I (LPS core biosynthesis) (rxn09225_c0)
   4 H+ + dTDP-rhamnose + kdo-phospho-heptosyl-phospho-heptosyl-heptosyl-kdo2-lipidA => dTDP + inner core oligosaccharide lipid A  (cytosol)

6. glucosyltransferase I (LPS core synthesis) (rxn08618_c0)
   UDP-glucose + inner core oligosaccharide lipid A => UDP + 4 H+ + glucosyl-inner core oligosaccharide lipid A  (cytosol)

7. galactosyltransferase I (LPS core synthesis) (rxn08583_c0)
   UDP-glucose + glucosyl-inner core oligosaccharide lipid A => UDP + galactosyl-glucosyl-inner core oligosaccharide lipid A  (cytosol)

8. glucosyltransferase II (LPS core synthesis) (rxn08619_c0)
   UDP-glucose + galactosyl-glucosyl-inner core oligosaccharide lipid A => UDP + glucosyl-galactosyl-glucosyl-inner core oligosaccharide lipid A  (cytosol)

9. glucosyltransferase III (LPS core synthesis) (rxn08620_c0)
   UDP-glucose + glucosyl-galactosyl-glucosyl-inner core oligosaccharide lipid A => UDP + glucosyl-glucosyl-galactosyl-glucosyl-inner core oligosaccharide lipid A  (cytosol)

10. heptosyltransferase IV (LPS core synthesis) (rxn08713_c0)
   ADP-L-glycero-D-manno-heptose + glucosyl-glucosyl-galactosyl-glucosyl-inner core oligosaccharide lipid A => ADP + core oligosaccharide lipid A  (cytosol)